One subsystem of Lactobacillus rhamnosus strain Lrh21 (Tjmoutinho/Lactobacillus), a genome-scale metabolic model of Lacticaseibacillus rhamnosus: 12 reactions and 8 genes.
The model file names no subsystems; reactions are grouped by the subsystem or pathway that their identifiers have in BiGG, VMH, KEGG or MetaCyc, so a group may be only a fragment of its pathway.

1. ATP:L-glutamate 5-phosphotransferase, EC 2.7.2.11
   ATP + L-Glutamate <-> ADP + L-Glutamyl 5-phosphate  (cytosol)
   Genes: 47715_._161_._peg_._1615

2. L-glutamate-5-semialdehyde:NADP+ 5-oxidoreductase (phosphorylating), EC 1.2.1.41
   NADPH + H+ + L-Glutamyl 5-phosphate -> NADP + Phosphate + L-Glutamate5-semialdehyde  (cytosol)
   Genes: 47715_._161_._peg_._1616

3. L-glutamate 5-semialdehyde dehydratase (spontaneous)
   L-Glutamate5-semialdehyde -> H2O + H+ + 1-Pyrroline-5-carboxylate  (cytosol)

4. L-Proline:NADP+ 5-oxidoreductase, EC 1.5.1.2
   NADP + L-Proline <-> NADPH + 2 H+ + 1-Pyrroline-5-carboxylate  (cytosol)
   Genes: 47715_._161_._peg_._22

5. L-Proline:NAD+ 5-oxidoreductase, EC 1.5.1.2
   NAD + L-Proline <-> NADH + 2 H+ + 1-Pyrroline-5-carboxylate  (cytosol)
   Genes: 47715_._161_._peg_._22

6. L-Ornithine:2-oxo-acid aminotransferase, EC 2.6.1.13
   L-Glutamate + L-Glutamate5-semialdehyde -> 2-Oxoglutarate + Ornithine  (cytosol)

7. L-ornithine carboxy-lyase (putrescine-forming), EC 4.1.1.17
   Ornithine + H+ -> CO2 + Putrescine  (cytosol)
   Genes: 47715_._161_._peg_._185 or 47715_._161_._peg_._2088

8. L-Arginine:4-aminobutanoate amidinotransferase, EC 2.1.4.1
   L-Arginine + GABA <-> Ornithine + 4-Guanidinobutanoate  (cytosol)
   Genes: 47715_._161_._peg_._2706

9. gamma-glutamyl-gamma aminobutyric acid dehydrogenase, EC 1.2.1.-
   H2O + NADP + gamma-glutamyl-gamma-butyraldehyde -> NADPH + 2 H+ + gamma-Glutamyl-GABA  (cytosol)
   Genes: 47715_._161_._peg_._2092

10. 4-Guanidinobutanamide amidohydrolase, EC 3.5.1.4
   H2O + 4-Guanidinobutanamide -> NH3 + 4-Guanidinobutanoate  (cytosol)
   Genes: 47715_._161_._peg_._2562

11. 4-aminobutanal:NAD+ 1-oxidoreductase, EC 1.2.1.-, 1.2.1.19, 1.2.1.3
   H2O + NAD + 4-Aminobutanal -> NADH + 2 H+ + GABA  (cytosol)
   Genes: 47715_._161_._peg_._2092

12. rxn05126, EC 1.2.1.-
   H2O + NAD + gamma-glutamyl-gamma-butyraldehyde -> NADH + 2 H+ + gamma-Glutamyl-GABA  (cytosol)
   Genes: 47715_._161_._peg_._2092

Genes: 47715_._161_._peg_._1615, 47715_._161_._peg_._185, 47715_._161_._peg_._2088, 47715_._161_._peg_._2092, 47715_._161_._peg_._2562, 47715_._161_._peg_._22, 47715_._161_._peg_._2706, 47715_._161_._peg_._1616

Subsystem: Arginine and proline metabolism